1122125.13 (emmamglass/ProbioticsAndWomensHealth): Citrate cycle (TCA cycle)
Organism: Inquilinus limosus DSM 16000
12 reactions and 21 genes.
The model file names no subsystems; reactions are grouped by the subsystem or pathway that their identifiers have in BiGG, VMH, KEGG or MetaCyc, so a group may be only a fragment of its pathway.
The model names genes by KEGG entries, such as rce:RC1_3941. These are probably homologs, not this organism's own genes.

1. Complex_II, EC 1.3.5.1
   Q + Succinate ⇌ Fumarate + QH2  (cytosol)
   Genes: rce:RC1_3941 or abs:AZOBR_200136 or lpl:lp_3491 or ncb:C0V82_07075 or svc:STVA_00990 or caba:SBC2_75270

2. Fumarate Hydratase, EC 4.2.1.2
   L-Malate ⇌ H2O + Fumarate  (cytosol)
   Genes: ccv:CCV52592_0433 or abs:AZOBR_100009 or rpj:N234_35890

3. Succinate Thiokinase, EC 6.2.1.5
   ATP + CoA + Succinate ⇌ ADP + Phosphate + Succinyl-CoA  (cytosol)
   Genes: azl:AZL_025770 or nao:Y958_10825

4. 2-oxoacid dehydrogenase family protein, EC 2.3.1.61
   Dihydrolipoamide-E + Succinyl-CoA ⇌ S-Succinyldihydrolipoamide-E + CoA  (cytosol)
   Genes: ncb:C0V82_11135 or sfd:USDA257_c31430

5. 2-oxoglutarate dehydrogenase E1 component, putative / oxoglutarate decarboxylase, putative / alpha-ketoglutaric dehydrogenase, putative, EC 1.2.4.2
   3-Carboxy-1-hydroxypropyl-ThPP + Enzyme N6-(lipoyl)lysine ⇌ TPP + S-Succinyldihydrolipoamide-E  (cytosol)
   Genes: rce:RC1_2264

6. 2-Oxoglutarate Dehydrogenase E1 Component, Putative / Oxoglutarate Decarboxylase, Putative / Alpha-Ketoglutaric Dehydrogenase, Putative, EC 1.2.4.2
   2-Oxoglutarate + TPP + H+ → 3-Carboxy-1-hydroxypropyl-ThPP + CO2  (cytosol)
   Genes: rce:RC1_2264

7. Malate Dehydrogenase (Nad), EC 1.1.1.299, 1.1.1.37
   NAD + L-Malate ⇌ NADH + Oxaloacetate + H+  (cytosol)
   Genes: shum:STHU_47990

8. Citrate Synthase, EC 2.3.3.1, 2.3.3.16, 2.3.3.3
   H2O + Acetyl-CoA + Oxaloacetate → Citrate + CoA + H+  (cytosol)
   Genes: ncb:C0V82_23940 or nao:Y958_08035 or ncb:C0V82_23935

9. Aconitate Hydratase, EC 4.2.1.3, 4.2.1.4
   Citrate ⇌ H2O + cis-Aconitate  (cytosol)
   Genes: svc:STVA_00470 or hyf:DTO96_101282

10. Aconitate Hydratase, Cytoplasmic, Putative / Citrate Hydro-Lyase/Aconitase, Putative, EC 4.2.1.3
   cis-Aconitate + H2O ⇌ Isocitrate  (cytosol)
   Genes: svc:STVA_00470 or hyf:DTO96_101282

11. Isocitrate:Nadp+ Oxidoreductase, EC 1.1.1.42
   NADP + Isocitrate ⇌ NADPH + H+ + Oxalosuccinate  (cytosol)
   Genes: nao:Y958_06150

12. IDH (ambiguous), EC 1.1.1.42, 4.1.1.-
   Oxalosuccinate + H+ → CO2 + 2-Oxoglutarate  (cytosol)
   Genes: nao:Y958_06150